One subsystem of a_aceti (swaldherr/dfba-microbedesign-leuven2023), a genome-scale metabolic model of Acetobacter aceti: 6 reactions and 22 genes.
The model file names no subsystems; reactions are grouped by the subsystem or pathway that their identifiers have in BiGG, VMH, KEGG or MetaCyc, so a group may be only a fragment of its pathway.

1. gamma-L-Glutamyl-L-cysteine:glycine ligase (ADP-forming), EC 6.3.2.3
   ATP + Glycine + gamma-Glutamylcysteine => ADP + Phosphate + GSH + H+  (cytosol)
   Genes: fig|435.5.peg.2687 or A0U92_11820

2. Glutathione:hydrogen-peroxide oxidoreductase, EC 1.11.1.9
   H2O2 + 2 GSH => 2 H2O + Oxidized glutathione  (cytosol)
   Genes: fig|435.5.peg.1173 or A0U92_05110

3. glutathione:NADP+ oxidoreductase, EC 1.6.4.2, 1.8.1.7
   NADP + 2 GSH <=> NADPH + H+ + Oxidized glutathione  (cytosol)
   Genes: fig|435.5.peg.977 or A0U92_04275

4. glutathione gamma-glutamylaminopeptidase, EC 2.3.2.2, 3.4.19.13
   H2O + GSH <=> L-Glutamate + Cys-Gly  (cytosol)
   Genes: fig|435.5.peg.2576 or A0U92_11340 or fig|435.5.peg.2273 or A0U92_09990 or fig|435.5.peg.533 or A0U92_02285 or fig|435.5.peg.2456 or A0U92_10790

5. L-Glutamate:L-cysteine gamma-ligase (ADP-forming), EC 6.3.2.2
   ATP + L-Glutamate + L-Cysteine => ADP + Phosphate + H+ + gamma-Glutamylcysteine  (cytosol)
   Genes: fig|435.5.peg.2999 or A0U92_13210

6. L-cysteinylglycine dipeptidase, EC 3.4.11.1, 3.4.11.2, 3.4.11.23
   H2O + Cys-Gly <=> Glycine + L-Cysteine  (cytosol)
   Genes: fig|435.5.peg.2272 or A0U92_09980 or fig|435.5.peg.2735 or A0U92_12050 or fig|435.5.peg.3545 or A0U92_15615

Subsystem: Glutathione metabolism